Pantothenate and CoA biosynthesis in Pseudodesulfovibrio aespoeensis Aspo-2
Subsystem of KBase model GCF_000176915.2, a genome-scale metabolic model of Pseudodesulfovibrio aespoeensis Aspo-2. It holds 12 reactions and 7 genes.
The model file names no subsystems; reactions are grouped by the subsystem or pathway that their identifiers have in BiGG, VMH, KEGG or MetaCyc, so a group may be only a fragment of its pathway.

reaction | equation | compartment | EC | gene rule | PMID
CoA:apo-[acyl-carrier-protein] pantetheinephosphotransferase | CoA + apo-ACP <=> Adenosine 3-5-bisphosphate + ACP | cytosol | 2.7.8.-, 2.7.8.7 | DAES_RS08730 | -
acyl carrier protein synthase, mitochondrial | Adenosine 3-5-bisphosphate + 2 H+ + Phosphopantetheine => H2O + CoA | cytosol | - | - | -
ATP:pantothenate 4'-phosphotransferase | ATP + PAN <=> ADP + H+ + 4-phosphopantothenate | cytosol | 2.7.1.33 | DAES_RS02465 | -
(R)-4'-Phosphopantothenate:L-cysteine ligase | CTP + L-Cysteine + 4-phosphopantothenate => PPi + CMP + 2 H+ + (R)-4'-Phosphopantothenoyl-L-cysteine | cytosol | 6.3.2.5 | DAES_RS16725 | -
N-[(R)-4'-Phosphopantothenoyl]-L-cysteine carboxy-lyase | H+ + (R)-4'-Phosphopantothenoyl-L-cysteine => CO2 + Phosphopantetheine | cytosol | 4.1.1.36 | DAES_RS16725 | -
ATP:pantetheine-4'-phosphate adenylyltransferase | ATP + Phosphopantetheine <=> PPi + Dephospho-CoA | cytosol | 2.7.7.3 | DAES_RS08970 | -
ATP:dephospho-CoA 3'-phosphotransferase | ATP + Dephospho-CoA => ADP + CoA + H+ | cytosol | 2.7.1.24 | - | -
(R)-4'-Phosphopantothenate:L-cysteine ligase | ATP + L-Cysteine + 4-phosphopantothenate => PPi + AMP + 2 H+ + (R)-4'-Phosphopantothenoyl-L-cysteine | cytosol | 6.3.2.5, 6.3.2.51 | DAES_RS16725 | -
(R)-Pantoate:NADP+ 2-oxidoreductase | NADP + Pantoate <=> NADPH + H+ + 2-Dehydropantoate | cytosol | 1.1.1.169 | DAES_RS08895 | -
5,10-Methylenetetrahydrofolate:3-methyl-2-oxobutanoate hydroxymethyltransferase | H2O + 3-Methyl-2-oxobutanoate + 5-10-Methylenetetrahydrofolate <=> Tetrahydrofolate + 2-Dehydropantoate | cytosol | 2.1.2.11 | DAES_RS00950 | -
2,3-Dihydroxy-3-methylbutanoate:NADP+ oxidoreductase (isomerizing) | NADPH + H+ + ALCTT <=> NADP + 2,3-Dihydroxy-isovalerate | cytosol | 1.1.1.86 | DAES_RS08895 | -
2,3-Dihydroxy-3-methylbutanoate hydro-lyase | 2,3-Dihydroxy-isovalerate => H2O + 3-Methyl-2-oxobutanoate | cytosol | 4.2.1.9 | DAES_RS04100 | -